Alanine, aspartate and glutamate metabolism in Parabacteroides distasonis (metagenomic species pangenome msp_0012)
Subsystem of Gut microbiome atlas model msp_0012, a genome-scale metabolic model of Parabacteroides distasonis (metagenomic species pangenome msp_0012). It holds 21 reactions.
The model file names no subsystems; reactions are grouped by the subsystem or pathway that their identifiers have in BiGG, VMH, KEGG or MetaCyc, so a group may be only a fragment of its pathway.

1. 2-Oxoglutaramate amidohydrolase, EC 3.5.1.3
   H2O + 2-Oxoglutaramate -> NH3 + 2-Oxoglutarate  (cytosol)

2. L-Glutamate:NADP+ oxidoreductase (transaminating), EC 1.4.1.13
   NADPH + 2-Oxoglutarate + L-Glutamine + H+ -> NADP + 2 L-Glutamate  (cytosol)

3. L-Glutamate:ammonia ligase (ADP-forming), EC 6.3.1.2
   ATP + NH3 + L-Glutamate -> ADP + Phosphate + L-Glutamine + H+  (cytosol)

4. L-Glutamine amidohydrolase, EC 3.5.1.2, 3.5.1.38, 6.3.5.5
   H2O + L-Glutamine -> NH3 + L-Glutamate  (cytosol)

5. L-Glutamate 1-carboxy-lyase, EC 4.1.1.15, 4.1.1.19
   L-Glutamate + H+ -> CO2 + GABA  (cytosol)

6. 4-Aminobutanoate:2-oxoglutarate aminotransferase, EC 2.6.1.19
   2-Oxoglutarate + GABA <-> L-Glutamate + 4-Oxobutanoate  (cytosol)

7. L-Aspartate:2-oxoglutarate aminotransferase, EC 2.6.1.1
   2-Oxoglutarate + L-Aspartate <-> L-Glutamate + Oxaloacetate  (cytosol)

8. L-1-Pyrroline-5-carboxylate:NAD+ oxidoreductase, EC 1.5.1.12
   NADH + L-Glutamate + H+ -> 2 H2O + NAD + 1-Pyrroline-5-carboxylate  (cytosol)

9. L-1-Pyrroline-5-carboxylate:NAD+ oxidoreductase, EC 1.5.1.12
   NADPH + L-Glutamate + H+ -> 2 H2O + NADP + 1-Pyrroline-5-carboxylate  (cytosol)

10. L-aspartate:L-glutamine amido-ligase (AMP-forming), EC 6.3.5.4
   H2O + ATP + L-Aspartate + L-Glutamine -> PPi + AMP + L-Glutamate + L-Asparagine  (cytosol)

11. L-Asparagine amidohydrolase, EC 3.5.1.1, 3.5.1.38
   H2O + L-Asparagine -> NH3 + L-Aspartate  (cytosol)

12. L-Aspartic acid:oxygen oxidoreductase (deaminating), EC 1.4.3.2, 1.4.3.16
   H2O + O2 + L-Aspartate -> NH3 + H2O2 + Oxaloacetate  (cytosol)

13. L-Aspartate 4-carboxy-lyase, EC 4.1.1.12
   L-Aspartate + H+ -> CO2 + L-Alanine  (cytosol)

14. L-Aspartate:ammonia ligase (AMP-forming), EC 6.3.1.1
   ATP + NH3 + L-Aspartate -> PPi + AMP + L-Asparagine  (cytosol)

15. L-Aspartate ammonia-lyase, EC 3.5.1.38, 4.3.1.1
   L-Aspartate -> NH3 + Fumarate  (cytosol)

16. L-Citrulline:L-aspartate ligase (AMP-forming), EC 6.3.4.5
   ATP + L-Aspartate + Citrulline <-> PPi + AMP + L-Argininosuccinate  (cytosol)

17. N-(L-Argininosuccinate) arginie-lyase, EC 4.3.2.1
   L-Argininosuccinate -> L-Arginine + Fumarate  (cytosol)

18. L-Glutamine:D-fructose-6-phosphate aminotransferase (hexose, EC 2.6.1.16
   L-Glutamine + D-fructose-6-phosphate -> L-Glutamate + D-Glucosamine phosphate  (cytosol)

19. L-Glutamate:NADP+ oxidoreductase (deaminating), EC 1.4.1.3, 1.4.1.4
   NADPH + NH3 + 2-Oxoglutarate + H+ -> H2O + NADP + L-Glutamate  (cytosol)

20. 2-Oxosuccinamate amidohydrolase, EC 3.5.1.3
   H2O + 2-Oxosuccinamate -> NH3 + Oxaloacetate  (cytosol)

21. L-Alanine:NAD+ oxidoreductase (deaminating), EC 1.4.1.1
   NADH + NH3 + Pyruvate + H+ -> H2O + NAD + L-Alanine  (cytosol)